One subsystem of Path2Models BMID000000141140, a genome-scale metabolic model of Burkholderia rhizoxinica (strain DSM 19002 / CIP 109453 / HKI 454): 19 reactions and 28 genes.
The model assigns no subsystems; reactions are grouped by the KEGG pathway of their KEGG reaction, so a group may be only a fragment of its pathway. Arrows are two-way because the pipeline did not curate directions.

- CO(2) + D-ribulose 5-phosphate(2-) + NADPH ⇌ 6-phosphonatooxy-D-gluconate + NADP(+) in the intracellular. 6-phospho-D-gluconate:NADP+ 2-oxidoreductase (decarboxylating) (EC 1.1.1.-, 1.1.1.44), encoded by RBRH_01800 or MetaCyc_GJIB_3451_MONOMER.
- H(+) + 6-O-phosphono-D-glucono-1,5-lactone + NADPH ⇌ NADP(+) + beta-D-glucose 6-phosphate(2-) in the intracellular. D-glucose-6-phosphate:NADP+ 1-oxidoreductase (EC 1.1.1.49), encoded by RBRH_01408 or RBRH_03664 or MetaCyc_GJIB_1459_MONOMER or MetaCyc_GJIB_2349_MONOMER.
- CO(2) + 2-oxoglutarate + NADPH ⇌ NADP(+) + isocitrate(3-) in the intracellular. Isocitrate:NADP+ oxidoreductase (decarboxylating) (EC 1.1.1.42), encoded by RBRH_00946.
- H(+) + glutathione disulfide(2-) + NADPH ⇌ NADP(+) + 2 glutathione in the intracellular. glutathione:NADP+ oxidoreductase (EC 1.6.4.2, 1.8.1.7), encoded by MetaCyc_GJIB_2029_MONOMER.
- hydrogen peroxide + 2 glutathione ⇌ glutathione disulfide(2-) + 2 H2O in the intracellular. glutathione:hydrogen-peroxide oxidoreductase (EC 1.11.1.9), encoded by RBRH_03596 or MetaCyc_GJIB_1527_MONOMER.
- lipid + glutathione disulfide(2-) + 2 H2O ⇌ alkyl hydroperoxide + 2 glutathione in the intracellular. glutathione:lipid-hydroperoxide oxidoreductase (EC 1.11.1.12), encoded by MetaCyc_GJIB_1527_MONOMER.
- H(+) + glutathione + ADP + phosphate ⇌ glycine + ATP + L-gamma-glutamyl-L-cysteinate(1-) in the intracellular. gamma-L-glutamyl-L-cysteine:glycine ligase (ADP-forming) (EC 6.3.2.3), encoded by RBRH_02204 or MetaCyc_GJIB_2724_MONOMER.
- H(+) + L-gamma-glutamyl-L-cysteinate(1-) + ADP + phosphate ⇌ ATP + L-cysteine zwitterion + L-glutamate in the intracellular. L-glutamate:L-cysteine gamma-ligase (ADP-forming) (EC 6.3.2.2), encoded by RBRH_00003 or RBRH_02205 or MetaCyc_GJIB_83_MONOMER or MetaCyc_GJIB_2725_MONOMER.
- H2O + L-cysteinylglycine ⇌ glycine + L-cysteine zwitterion in the intracellular. L-cysteinylglycine dipeptidase (EC 3.4.11.1, 3.4.11.2, 3.4.11.23, 3.4.13.-, 3.4.13.18, 3.4.13.3), encoded by RBRH_00085 or RBRH_03936 or RBRH_03150 or MetaCyc_GJIB_599_MONOMER.
- H2O + R-S-Cysteinylglycine ⇌ S-alkyl-L-cysteine + glycine in the intracellular. R04951 (EC 3.4.11.1, 3.4.11.2, 3.4.11.23, 3.4.13.-), encoded by RBRH_00085 or RBRH_03936 or RBRH_03150.
- H2O + R-S-Glutathione ⇌ H(+) + R-S-Cysteinylglycine + L-glutamate in the intracellular. (5-Glutamyl)-peptide:amino-acid 5-glutamyltransferase (EC 2.3.2.2), encoded by RBRH_01070.
- H2O + glutathione ⇌ L-cysteinylglycine + L-glutamate in the intracellular. glutathione gamma-glutamylaminopeptidase (EC 2.3.2.2, 3.4.11.4, 3.4.19.13), encoded by RBRH_01070.
- H(+) + an L-amino acid + glutathione ⇌ 5-L-glutamyl amino acid + L-cysteinylglycine in the intracellular. glutathione:L-amino-acid 5-glutamyltransferase (EC 2.3.2.2), encoded by RBRH_01070 or MetaCyc_GJIB_897_MONOMER or MetaCyc_GJIB_898_MONOMER.
- H(+) + an L-amino acid + 5-oxo-L-prolinate ⇌ 5-L-glutamyl amino acid in the intracellular. (5-L-Glutamyl)-L-amino-acid 5-glutamyltransferase (cyclizing) (EC 2.3.2.4), no gene assigned.
- 2 H2O + ATP + 5-oxo-L-prolinate ⇌ H(+) + ADP + L-glutamate + phosphate in the intracellular. 5-oxo-L-proline amidohydrolase (ATP-hydrolysing) (EC 3.5.2.9), no gene assigned.
- hexyl group + R-S-Glutathione ⇌ glutathione + RX in the intracellular. RX:glutathione R-transferase (EC 2.5.1.18), encoded by RBRH_00537 or RBRH_02559.
- H(+) + 5'-S-methyl-5'-thioadenosine + spermine(4+) ⇌ spermidine(3+) + S-adenosylmethioninaminium in the intracellular. S-adenosylmethioninamine:spermidine 3-aminopropyltransferase (EC 2.5.1.16, 2.5.1.22), encoded by RBRH_03188.
- H(+) + spermidine(3+) + 5'-S-methyl-5'-thioadenosine ⇌ putrescine + S-adenosylmethioninaminium in the intracellular. S-adenosylmethioninamine:putrescine 3-aminopropyltransferase (EC 2.5.1.16), encoded by RBRH_03188 or MetaCyc_GJIB_390_MONOMER or MetaCyc_GJIB_2306_MONOMER.
- H(+) + 5'-S-methyl-5'-thioadenosine + aminopropylcadaverine ⇌ S-adenosylmethioninaminium + cadaverine in the intracellular. S-adenosylmethioninamine:cadaverine 3-aminopropyltransferase (EC 2.5.1.16), encoded by RBRH_03188.

Subsystem: Glutathione metabolism